Pathway: Sulfur cycle - Methylomonas sp. UP202
KEGG pathway meup01320
Organism: Methylomonas sp. UP202 (Prokaryotes > Bacteria > other Gammaproteobacteria > Methylomonas)
Genes are placed on KEGG's reference pathway by orthology. The organism may not use every step.
Only part of this genome's gene assignments is listed here.
Class: Pathway map

[Assimilatory sulfate reduction, sulfate => H2S (module M00176, complete in this genome)]
Step 1: Sulfate => Adenylyl sulfate. ATP + Sulfate <=> Diphosphate + Adenylyl sulfate (R00529, EC 2.7.7.4). Catalysed by sulfate adenylyltransferase subunit 1: cysN (QC632_22325); sulfate adenylyltransferase subunit 2: cysD (QC632_22350).
Step 2: Adenylyl sulfate => 3'-Phosphoadenylyl sulfate. ATP + Adenylyl sulfate <=> ADP + 3'-Phosphoadenylyl sulfate (R00509, EC 2.7.1.25). Catalysed by adenylylsulfate kinase: cysC (QC632_02825), cysC (QC632_05755).
Step 3: 3'-Phosphoadenylyl sulfate => Sulfite. Thioredoxin + 3'-Phosphoadenylyl sulfate <=> Thioredoxin disulfide + Sulfite + Adenosine 3',5'-bisphosphate (R02021, EC 1.8.4.8). Catalysed by phosphoadenosine phosphosulfate reductase: QC632_10175.
Step 4: Sulfite => Hydrogen sulfide. Hydrogen sulfide + 3 NADP+ + 3 H2O <=> Sulfite + 3 NADPH + 3 H+ (R00858, EC 1.8.1.2). Catalysed by sulfite reductase (NADPH) flavoprotein alpha-component: QC632_13865; sulfite reductase (NADPH) hemoprotein beta-component: QC632_22925.

[Further reactions]
  Thiosulfate => Sulfate. Thiosulfate + 5 H2O + 8 Ferricytochrome c <=> 2 Sulfate + 8 Ferrocytochrome c + 10 H+ (R10151). Catalysed by sulfur-oxidizing protein SoxZ: soxZ (QC632_14020).
  Hydrogen sulfide => Sulfur. Hydrogen sulfide + 2 Ferricytochrome c <=> Sulfur + 2 Ferrocytochrome c + 2 H+ (R09499, EC 1.8.2.3). Catalysed by sulfide dehydrogenase [flavocytochrome c] flavoprotein chain: QC632_08685.
  Hydrogen sulfide => L-Cysteine. O-Acetyl-L-serine + Hydrogen sulfide <=> L-Cysteine + Acetate (R00897, EC 2.5.1.47). Catalysed by cysteine synthase: cysK (QC632_09375), cysK (QC632_10660), cysK (QC632_14155).

[Modules complete in this genome]
  Cysteine biosynthesis, serine => cysteine (M00021)
  Assimilatory sulfate reduction, sulfate => H2S (M00176)
